Valine, leucine and isoleucine degradation - Mycobacterium tuberculosis KZN 1435
KEGG pathway mtb00280
Organism: Mycobacterium tuberculosis KZN 1435 (Prokaryotes > Bacteria > Actinomycetota > Mycobacterium)
The steps and any description are KEGG's general ones. This genome's genes are matched to them by orthology.
Class: Metabolism > Amino acid metabolism

## Propanoyl-CoA metabolism, propanoyl-CoA => succinyl-CoA (module M00741, complete in this genome)
(1) Propanoyl-CoA => (S)-Methylmalonyl-CoA. ATP + Propanoyl-CoA + HCO3- <=> ADP + Orthophosphate + (S)-Methylmalonyl-CoA (R01859, EC 6.4.1.3). Catalysed by acetyl-CoA/propionyl-CoA/long-chain acyl-CoA carboxylase, biotin carboxylase, biotin carboxyl carrier protein: TBMG_03333; acetyl-CoA/propionyl-CoA carboxylase carboxyl transferase subunit: TBMG_01733; propionyl-CoA/long-chain acyl-CoA carboxylase carboxyl transferase subunit: TBMG_03328; acyl-CoA carboxylase epsilon subunit: TBMG_03329.
(2) (S)-Methylmalonyl-CoA <=> (R)-Methylmalonyl-CoA. (R)-Methylmalonyl-CoA <=> (S)-Methylmalonyl-CoA (R02765, EC 5.1.99.1). Catalysed by methylmalonyl-CoA/ethylmalonyl-CoA epimerase: TBMG_02657.
(3) (R)-Methylmalonyl-CoA <=> Succinyl-CoA (R00833, EC 5.4.99.2). Catalysed by methylmalonyl-CoA mutase: TBMG_02487, TBMG_02488.

## Leucine degradation, leucine => acetoacetate + acetyl-CoA (module M00036, partly present)
(1) L-Leucine <=> 4-Methyl-2-oxopentanoate. L-Leucine + 2-Oxoglutarate <=> 4-Methyl-2-oxopentanoate + L-Glutamate (R01090, EC 2.6.1.42). Catalysed by branched-chain amino acid aminotransferase: TBMG_01771.
(2) 4-Methyl-2-oxopentanoate + Enzyme N6-(lipoyl)lysine => [Dihydrolipoyllysine-residue (2-methylpropanoyl)transferase] S-(3-methylbutanoyl)dihydrolipoyllysine. 4-Methyl-2-oxopentanoate + Thiamin diphosphate <=> 3-Methyl-1-hydroxybutyl-ThPP + CO2 (R07601, EC 1.2.4.4). Catalysed by 2-oxoisovalerate dehydrogenase E1 component subunit alpha: TBMG_01474; 2-oxoisovalerate dehydrogenase E1 component subunit beta: TBMG_01475. Then: 3-Methyl-1-hydroxybutyl-ThPP + Enzyme N6-(lipoyl)lysine <=> [Dihydrolipoyllysine-residue (2-methylpropanoyl)transferase] S-(3-methylbutanoyl)dihydrolipoyllysine + Thiamin diphosphate (R07602, EC 1.2.4.4). Catalysed by 2-oxoisovalerate dehydrogenase E1 component subunit alpha: TBMG_01474; 2-oxoisovalerate dehydrogenase E1 component subunit beta: TBMG_01475.
(3) [Dihydrolipoyllysine-residue (2-methylpropanoyl)transferase] S-(3-methylbutanoyl)dihydrolipoyllysine => 3-Methylbutanoyl-CoA + Enzyme N6-(dihydrolipoyl)lysine. 3-Methylbutanoyl-CoA + Enzyme N6-(dihydrolipoyl)lysine <=> CoA + [Dihydrolipoyllysine-residue (2-methylpropanoyl)transferase] S-(3-methylbutanoyl)dihydrolipoyllysine (R04097, EC 2.3.1.168). Catalysed by 2-oxoisovalerate dehydrogenase E2 component (dihydrolipoyl transacylase): TBMG_01476.
(4) Enzyme N6-(dihydrolipoyl)lysine => Enzyme N6-(lipoyl)lysine. Enzyme N6-(dihydrolipoyl)lysine + NAD+ <=> Enzyme N6-(lipoyl)lysine + NADH + H+ (R07618, EC 1.8.1.4). Catalysed by dihydrolipoyl dehydrogenase: TBMG_00464.
(5) From the product of step 3: 3-Methylbutanoyl-CoA => 3-Methylcrotonyl-CoA. 3-Methylbutanoyl-CoA + FAD <=> 3-Methylcrotonyl-CoA + FADH2 (R04095, EC 1.3.8.7). Catalysed by acyl-CoA dehydrogenase: TBMG_00132, TBMG_00155, TBMG_00232, TBMG_03013, TBMG_03183.
(6) 3-Methylcrotonyl-CoA => 3-Methylglutaconyl-CoA. ATP + 3-Methylcrotonyl-CoA + HCO3- <=> ADP + Orthophosphate + 3-Methylglutaconyl-CoA (R04138, EC 6.4.1.4). Catalysed by 3-methylcrotonyl-CoA carboxylase alpha subunit: TBMG_01470; 3-methylcrotonyl-CoA carboxylase beta subunit: TBMG_01469.
(7) 3-Methylglutaconyl-CoA <=> (S)-3-Hydroxy-3-methylglutaryl-CoA. Reaction R02085. No gene is listed for this step.
(8) (S)-3-Hydroxy-3-methylglutaryl-CoA => Acetoacetate. Reaction R01360. No gene is listed for this step.

## Further reactions
3-Methyl-2-oxobutanoic acid + Thiamin diphosphate => 2-Methyl-1-hydroxypropyl-ThPP. 3-Methyl-2-oxobutanoic acid + Thiamin diphosphate <=> 2-Methyl-1-hydroxypropyl-ThPP + CO2 (R07599, EC 1.2.4.4). Catalysed by 2-oxoisovalerate dehydrogenase E1 component subunit alpha: TBMG_01474; 2-oxoisovalerate dehydrogenase E1 component subunit beta: TBMG_01475.
2-Methyl-1-hydroxypropyl-ThPP + Enzyme N6-(lipoyl)lysine <=> [Dihydrolipoyllysine-residue (2-methylpropanoyl)transferase] S-(2-methylpropanoyl)dihydrolipoyllysine + Thiamin diphosphate (R07600, EC 1.2.4.4). Catalysed by 2-oxoisovalerate dehydrogenase E1 component subunit alpha: TBMG_01474; 2-oxoisovalerate dehydrogenase E1 component subunit beta: TBMG_01475.
(S)-3-Methyl-2-oxopentanoic acid + Thiamin diphosphate => 2-Methyl-1-hydroxybutyl-ThPP. (S)-3-Methyl-2-oxopentanoic acid + Thiamin diphosphate <=> 2-Methyl-1-hydroxybutyl-ThPP + CO2 (R07603, EC 1.2.4.4). Catalysed by 2-oxoisovalerate dehydrogenase E1 component subunit alpha: TBMG_01474; 2-oxoisovalerate dehydrogenase E1 component subunit beta: TBMG_01475.
Enzyme N6-(lipoyl)lysine + 2-Methyl-1-hydroxybutyl-ThPP => [Dihydrolipoyllysine-residue (2-methylpropanoyl)transferase] S-(2-methylbutanoyl)dihydrolipoyllysine + Thiamin diphosphate. 2-Methyl-1-hydroxybutyl-ThPP + Enzyme N6-(lipoyl)lysine <=> [Dihydrolipoyllysine-residue (2-methylpropanoyl)transferase] S-(2-methylbutanoyl)dihydrolipoyllysine + Thiamin diphosphate (R07604, EC 1.2.4.4). Catalysed by 2-oxoisovalerate dehydrogenase E1 component subunit alpha: TBMG_01474; 2-oxoisovalerate dehydrogenase E1 component subunit beta: TBMG_01475.
[Dihydrolipoyllysine-residue (2-methylpropanoyl)transferase] S-(2-methylbutanoyl)dihydrolipoyllysine => (S)-2-Methylbutanoyl-CoA + Enzyme N6-(dihydrolipoyl)lysine. (S)-2-Methylbutanoyl-CoA + Enzyme N6-(dihydrolipoyl)lysine <=> CoA + [Dihydrolipoyllysine-residue (2-methylpropanoyl)transferase] S-(2-methylbutanoyl)dihydrolipoyllysine (R03174, EC 2.3.1.168). Catalysed by 2-oxoisovalerate dehydrogenase E2 component (dihydrolipoyl transacylase): TBMG_01476.
(S)-2-Methylbutanoyl-CoA => 2-Methylbut-2-enoyl-CoA. (S)-2-Methylbutanoyl-CoA + Acceptor <=> 2-Methylbut-2-enoyl-CoA + Reduced acceptor (R03172, EC 1.3.8.5, 1.3.8.7). Catalysed by acyl-CoA dehydrogenase: TBMG_00132, TBMG_00155, TBMG_00232, TBMG_03013, TBMG_03183; short-chain 2-methylacyl-CoA dehydrogenase: TBMG_01471.
2-Methylbut-2-enoyl-CoA => (2S,3S)-3-Hydroxy-2-methylbutanoyl-CoA. (2S,3S)-3-Hydroxy-2-methylbutanoyl-CoA <=> 2-Methylbut-2-enoyl-CoA + H2O (R04204, EC 4.2.1.17). Catalysed by enoyl-CoA hydratase: TBMG_00930, TBMG_01488, TBMG_02510, TBMG_02917; 3-hydroxyacyl-CoA dehydrogenase / enoyl-CoA hydratase / 3-hydroxybutyryl-CoA epimerase: TBMG_03130.
(2S,3S)-3-Hydroxy-2-methylbutanoyl-CoA <=> 2-Methylacetoacetyl-CoA. (2S,3S)-3-Hydroxy-2-methylbutanoyl-CoA + NAD+ <=> 2-Methylacetoacetyl-CoA + NADH + H+ (R04203, EC 1.1.1.35). Catalysed by 3-hydroxyacyl-CoA dehydrogenase / enoyl-CoA hydratase / 3-hydroxybutyryl-CoA epimerase: TBMG_03130.
2-Methylacetoacetyl-CoA => Propanoyl-CoA + Acetyl-CoA. Propanoyl-CoA + Acetyl-CoA <=> CoA + 2-Methylacetoacetyl-CoA (R00927, EC 2.3.1.16). Catalysed by acetyl-CoA acyltransferase: TBMG_01184, TBMG_03585, TBMG_03595.
Acetyl-CoA <=> Acetoacetyl-CoA. 2 Acetyl-CoA <=> CoA + Acetoacetyl-CoA (R00238, EC 2.3.1.16, 2.3.1.9). Catalysed by acetyl-CoA C-acetyltransferase: TBMG_03585, TBMG_03595, TBMG_00245, TBMG_02127, TBMG_02656, TBMG_02913, TBMG_03075, TBMG_03131, TBMG_03562; acetyl-CoA acyltransferase: TBMG_01184, TBMG_03585, TBMG_03595.
[Dihydrolipoyllysine-residue (2-methylpropanoyl)transferase] S-(2-methylpropanoyl)dihydrolipoyllysine => 2-Methylpropanoyl-CoA + Enzyme N6-(dihydrolipoyl)lysine. 2-Methylpropanoyl-CoA + Enzyme N6-(dihydrolipoyl)lysine <=> CoA + [Dihydrolipoyllysine-residue (2-methylpropanoyl)transferase] S-(2-methylpropanoyl)dihydrolipoyllysine (R02662, EC 2.3.1.168). Catalysed by 2-oxoisovalerate dehydrogenase E2 component (dihydrolipoyl transacylase): TBMG_01476.
2-Methylpropanoyl-CoA => 2-Methylprop-2-enoyl-CoA. 2-Methylpropanoyl-CoA + Acceptor <=> 2-Methylprop-2-enoyl-CoA + Reduced acceptor (R02661, EC 1.3.8.5, 1.3.8.7). Catalysed by acyl-CoA dehydrogenase: TBMG_00132, TBMG_00155, TBMG_00232, TBMG_03013, TBMG_03183; short-chain 2-methylacyl-CoA dehydrogenase: TBMG_01471.
2-Methylprop-2-enoyl-CoA => (S)-3-Hydroxyisobutyryl-CoA. 2-Methylprop-2-enoyl-CoA + H2O <=> (S)-3-Hydroxyisobutyryl-CoA (R04224, EC 4.2.1.17). Catalysed by enoyl-CoA hydratase: TBMG_00930, TBMG_01488, TBMG_02510, TBMG_02917; 3-hydroxyacyl-CoA dehydrogenase / enoyl-CoA hydratase / 3-hydroxybutyryl-CoA epimerase: TBMG_03130.
(S)-3-Hydroxyisobutyrate <=> (S)-Methylmalonate semialdehyde. (S)-3-Hydroxyisobutyrate + NAD+ <=> (S)-Methylmalonate semialdehyde + NADH + H+ (R05066, EC 1.1.1.31). Catalysed by 3-hydroxyisobutyrate dehydrogenase: TBMG_00765.
(S)-Methylmalonate semialdehyde => Methylmalonate. (S)-Methylmalonate semialdehyde + NAD+ + H2O <=> Methylmalonate + NADH + H+ (R03869, EC 1.2.1.3). Catalysed by aldehyde dehydrogenase (NAD+): TBMG_00148, TBMG_00224, TBMG_00783.
3-Methylcrotonyl-CoA <=> 3-Hydroxyisovaleryl-CoA. 3-Hydroxyisovaleryl-CoA <=> 3-Methylcrotonyl-CoA + H2O (R04137, EC 4.2.1.17). Catalysed by enoyl-CoA hydratase: TBMG_00930, TBMG_01488, TBMG_02510, TBMG_02917; 3-hydroxyacyl-CoA dehydrogenase / enoyl-CoA hydratase / 3-hydroxybutyryl-CoA epimerase: TBMG_03130.
Acetoacetate <=> Acetoacetyl-CoA. Succinyl-CoA + Acetoacetate <=> Succinate + Acetoacetyl-CoA (R00410, EC 2.8.3.5). Catalysed by 3-oxoacid CoA-transferase subunit A: TBMG_01467; 3-oxoacid CoA-transferase subunit B: TBMG_01468.
L-Valine <=> 3-Methyl-2-oxobutanoic acid. L-Valine + 2-Oxoglutarate <=> 3-Methyl-2-oxobutanoic acid + L-Glutamate (R01214, EC 2.6.1.42). Catalysed by branched-chain amino acid aminotransferase: TBMG_01771.
2-Methyl-3-oxopropanoate => Propanoyl-CoA. 2-Methyl-3-oxopropanoate + CoA + NAD+ <=> Propanoyl-CoA + CO2 + NADH + H+ (R00922, EC 1.2.1.27). Catalysed by malonate-semialdehyde dehydrogenase (acetylating) / methylmalonate-semialdehyde dehydrogenase: TBMG_00767.
L-Isoleucine <=> (S)-3-Methyl-2-oxopentanoic acid. L-Isoleucine + 2-Oxoglutarate <=> (S)-3-Methyl-2-oxopentanoic acid + L-Glutamate (R02199, EC 2.6.1.42). Catalysed by branched-chain amino acid aminotransferase: TBMG_01771.
L-3-Aminoisobutanoate <=> (S)-Methylmalonate semialdehyde. L-3-Aminoisobutanoate + 2-Oxoglutarate <=> (S)-Methylmalonate semialdehyde + L-Glutamate (R04188, EC 2.6.1.22). Catalysed by 4-aminobutyrate aminotransferase / (S)-3-amino-2-methylpropionate transaminase / 5-aminovalerate transaminase: TBMG_01383.

## Compounds on the reference map, across all species
Acetyl-CoA; Thiamin diphosphate; Succinyl-CoA; Propanoyl-CoA; L-Leucine; 3-Methyl-2-oxobutanoic acid; Acetoacetate; L-Valine; 4-Methyl-2-oxopentanoate; Acetoacetyl-CoA; 2-Methyl-3-oxopropanoate; (S)-3-Hydroxy-3-methylglutaryl-CoA; L-Isoleucine; 2-Methylpropanoyl-CoA; (S)-3-Methyl-2-oxopentanoic acid; (S)-Methylmalonyl-CoA; (R)-3-Amino-2-methylpropanoate; (R)-Methylmalonyl-CoA; Methylmalonate; 3-Methylbutanoyl-CoA; 3-Methylcrotonyl-CoA; 3-Methylglutaconyl-CoA; L-3-Aminoisobutanoate; 2-Methylacetoacetyl-CoA; 2-Methylbut-2-enoyl-CoA; 2-Methylprop-2-enoyl-CoA; (2S,3S)-3-Hydroxy-2-methylbutanoyl-CoA; Branched chain fatty acid; 3-Hydroxyisovaleryl-CoA; (S)-3-Hydroxyisobutyryl-CoA; (S)-3-Hydroxyisobutyrate; (S)-Methylmalonate semialdehyde; Enzyme N6-(lipoyl)lysine; Enzyme N6-(dihydrolipoyl)lysine; 3-Methyl-1-hydroxybutyl-ThPP; [Dihydrolipoyllysine-residue (2-methylpropanoyl)transferase] S-(3-methylbutanoyl)dihydrolipoyllysine; 2-Methyl-1-hydroxypropyl-ThPP; [Dihydrolipoyllysine-residue (2-methylpropanoyl)transferase] S-(2-methylpropanoyl)dihydrolipoyllysine; 2-Methyl-1-hydroxybutyl-ThPP; [Dihydrolipoyllysine-residue (2-methylpropanoyl)transferase] S-(2-methylbutanoyl)dihydrolipoyllysine; (S)-2-Methylbutanoyl-CoA; 3-Hydroxyisovalerate

## Modules complete in this genome
Propanoyl-CoA metabolism, propanoyl-CoA => succinyl-CoA (M00741)

## Related pathways
Citrate cycle (TCA cycle); Pyrimidine metabolism; Valine, leucine and isoleucine biosynthesis; Propanoate metabolism; Terpenoid backbone biosynthesis
